Path2Models BMID000000140945: Butirosin and neomycin biosynthesis
Organism: Streptococcus pyogenes M1 GAS
1 reaction and 1 gene.
The model assigns no subsystems; reactions are grouped by the KEGG pathway of their KEGG reaction, so a group may be only a fragment of its pathway. Arrows are two-way because the pipeline did not curate directions.

1. ATP:D-glucose 6-phosphotransferase, EC 2.7.1.1, 2.7.1.2
   H(+) + beta-D-glucose 6-phosphate(2-) + ADP ⇌ ATP + D-glucopyranose  (intracellular)
   Genes: SPy_1529